One subsystem of Path2Models BMID000000142150, a genome-scale metabolic model of Deinococcus peraridilitoris (strain DSM 19664 / LMG 22246 / CIP 109416 / KR-200): 49 reactions and 43 genes.
The model assigns no subsystems; reactions are grouped by the KEGG pathway of their KEGG reaction, so a group may be only a fragment of its pathway. Arrows are two-way because the pipeline did not curate directions.

1. L-Glutamate:ammonia ligase (ADP-forming), EC 6.3.1.2
   H(+) + L-glutamine zwitterion + ADP + phosphate <-> NH4(+) + ATP + L-glutamate  (intracellular)
   Genes: Deipe_0301 or Deipe_0723

2. L-glutamate:NAD+ oxidoreductase (deaminating), EC 1.4.1.2, 1.4.1.3, 1.4.1.4
   H2O + NAD(+) + L-glutamate <-> H(+) + NADH(2-) + NH4(+) + 2-oxoglutarate  (intracellular)
   Genes: Deipe_0167 or Deipe_0168 or Deipe_0073 or Deipe_2276 or Deipe_3013

3. L-Glutamate:NADP+ oxidoreductase (deaminating), EC 1.4.1.13, 1.4.1.2, 1.4.1.3, 1.4.1.4
   H2O + NADP(+) + L-glutamate <-> H(+) + NH4(+) + 2-oxoglutarate + NADPH  (intracellular)
   Genes: Deipe_0167 or Deipe_0168 or Deipe_0073 or Deipe_2276 or Deipe_3013

4. N2-Acetyl-L-ornithine:2-oxoglutarate aminotransferase, EC 2.6.1.11
   2-oxoglutarate + N(2)-acetyl-L-ornithine zwitterion <-> 2-acetamido-5-oxopentanoate + L-glutamate  (intracellular)
   Genes: Deipe_2735

5. N-acetyl-L-glutamate-5-semialdehyde:NADP+ 5-oxidoreductase (phosphrylating), EC 1.2.1.38
   H(+) + N-acetyl-L-gamma-glutamyl phosphate(3-) + NADPH <-> 2-acetamido-5-oxopentanoate + NADP(+) + phosphate  (intracellular)
   Genes: Deipe_2685 or Deipe_2758

6. (S)-1-pyrroline-5-carboxylate:NADP+ oxidoreductase, EC 1.5.1.12
   2 H2O + (S)-1-pyrroline-5-carboxylate + NADP(+) <-> H(+) + NADPH + L-glutamate  (intracellular)
   Genes: Deipe_2789 or Deipe_3650

7. (S)-1-pyrroline-5-carboxylate:NAD+ oxidoreductase, EC 1.5.1.-, 1.5.1.12
   2 H2O + (S)-1-pyrroline-5-carboxylate + NAD(+) <-> H(+) + NADH(2-) + L-glutamate  (intracellular)
   Genes: Deipe_2789 or Deipe_3650

8. acetyl-CoA:L-glutamate N-acetyltransferase, EC 2.1.4.1, 2.3.1.1
   H(+) + CoA + N-acetyl-L-glutamate(2-) <-> acetyl-CoA(4-) + L-glutamate  (intracellular)
   Genes: Deipe_2683 or Deipe_2930

9. N2-Acetyl-L-ornithine:L-glutamate N-acetyltransferase, EC 2.3.1.35
   L-ornithinium(1+) + N-acetyl-L-glutamate(2-) <-> N(2)-acetyl-L-ornithine zwitterion + L-glutamate  (intracellular)
   Genes: Deipe_2683 or Deipe_4047

10. N2-Acetyl-L-ornithine amidohydrolase, EC 3.5.1.14, 3.5.1.16
   H2O + N(2)-acetyl-L-ornithine zwitterion <-> L-ornithinium(1+) + acetate  (intracellular)
   Genes: Deipe_4047 or Deipe_2683

11. Carbamoyl-phosphate:L-ornithine carbamoyltransferase, EC 2.1.3.3
   H(+) + L-citrulline zwitterion + phosphate <-> L-ornithinium(1+) + carbamoyl phosphate(2-)  (intracellular)
   Genes: Deipe_2688

12. L-Arginine amidinohydrolase, EC 3.5.3.1
   H2O + L-argininium(1+) <-> L-ornithinium(1+) + urea  (intracellular)
   Genes: Deipe_1109

13. L-ornithine ammonia-lyase (cyclizing; L-proline-forming), EC 4.3.1.12
   L-ornithinium(1+) <-> L-proline + NH4(+)  (intracellular)
   Genes: Deipe_1059

14. 4-Guanidinobutanamide amidohydrolase, EC 3.5.1.4
   H2O + 4-guanidiniumylbutanamide(1+) <-> 4-guanidinobutanoic acid zwitterion + NH4(+)  (intracellular)
   Genes: Deipe_3507

15. Agmatine iminohydrolase, EC 3.5.3.12
   H2O + agmatinium(2+) <-> N-carbamoylputrescinium(1+) + NH4(+)  (intracellular)
   Genes: Deipe_2463

16. N-Carbamoylputrescine amidohydrolase, EC 3.5.1.53
   2 H(+) + N-carbamoylputrescinium(1+) + H2O <-> putrescine + CO(2) + NH4(+)  (intracellular)
   Genes: Deipe_2462

17. S-adenosyl-L-methionine carboxy-lyase [(5-deoxy-5-adenosyl)(3-aminopropyl)methylsulfonium-forming], EC 4.1.1.50
   H(+) + S-adenosyl-L-methionine <-> CO(2) + S-adenosylmethioninaminium  (intracellular)
   Genes: Deipe_2852

18. L-arginine carboxy-lyase (agmatine-forming), EC 4.1.1.19
   H(+) + L-argininium(1+) <-> CO(2) + agmatinium(2+)  (intracellular)
   Genes: Deipe_3097

19. Agmatine amidinohydrolase, EC 3.5.3.11
   H2O + agmatinium(2+) <-> urea + putrescine  (intracellular)
   Genes: Deipe_3614

20. putrescine:2-oxoglutarate aminotransferase, EC 2.6.1.29, 2.6.1.82
   putrescine + 2-oxoglutarate <-> 4-ammoniobutanal + L-glutamate  (intracellular)
   Genes: Deipe_3802

21. L-erythro-4-hydroxyglutamate:2-oxoglutarate aminotransferase, EC 2.6.1.1, 2.6.1.23
   2-oxoglutarate + 4-hydroxy-L-glutamate(1-) <-> L-glutamate + D-4-hydroxy-2-oxoglutarate  (intracellular)
   Genes: Deipe_3013

22. D-4-Hydroxy-2-oxoglutarate glyoxylate-lyase, EC 4.1.1.3, 4.1.2.14, 4.1.3.16
   pyruvate + glyoxylate <-> D-4-hydroxy-2-oxoglutarate  (intracellular)
   Genes: Deipe_4097 or Deipe_4099

23. D-Aspartate:2-oxoglutarate aminotransferase, EC 2.6.1.21
   4-hydroxy-L-glutamate(1-) + oxaloacetate <-> D-4-hydroxy-2-oxoglutarate + D-aspartate(1-)  (intracellular)
   Genes: Deipe_3013

24. L-Glutamate 5-semialdehyde:NAD+ oxidoreductase, EC 1.5.1.12
   H2O + L-glutamic 5-semialdehyde zwitterion + NAD(+) <-> 2 H(+) + NADH(2-) + L-glutamate  (intracellular)
   Genes: Deipe_2789 or Deipe_3650

25. ATP:L-glutamate 5-phosphotransferase, EC 2.7.2.11
   ATP + L-glutamate <-> L-gamma-glutamyl phosphate(2-) + ADP  (intracellular)
   Genes: Deipe_3026

26. L-glutamate-5-semialdehyde:NADP+ 5-oxidoreductase (phosphorylating), EC 1.2.1.41
   H(+) + L-gamma-glutamyl phosphate(2-) + NADPH <-> L-glutamic 5-semialdehyde zwitterion + NADP(+) + phosphate  (intracellular)
   Genes: Deipe_3027

27. L-Proline:NADP+ 5-oxidoreductase, EC 1.5.1.2
   2 H(+) + (S)-1-pyrroline-5-carboxylate + NADPH <-> L-proline + NADP(+)  (intracellular)
   Genes: Deipe_3444 or Deipe_2785

28. trans-4-Hydroxy-L-proline:NADP+ 5-oxidoreductase, EC 1.5.1.12, 1.5.1.2
   H(+) + H(+) + NADPH + 1-pyrroline-3-hydroxy-5-carboxylate <-> NADP(+) + trans-4-hydroxy-L-proline zwitterion  (intracellular)
   Genes: Deipe_3444

29. trans-4-Hydroxy-L-proline:NAD+ 5-oxidoreductase, EC 1.5.1.12, 1.5.1.2
   H(+) + H(+) + NADH(2-) + 1-pyrroline-3-hydroxy-5-carboxylate <-> NAD(+) + trans-4-hydroxy-L-proline zwitterion  (intracellular)
   Genes: Deipe_3444

30. trans-4-Hydroxy-L-proline:(acceptor) oxidoreductase, EC 1.5.-.-, 1.5.1.12, 1.5.99.8
   H(+) + FADH2 + 1-pyrroline-3-hydroxy-5-carboxylate <-> trans-4-hydroxy-L-proline zwitterion + FAD  (intracellular)
   Genes: Deipe_3444

31. L-Proline:NAD+ 5-oxidoreductase, EC 1.5.1.2, 1.5.99.8
   H(+) + H(+) + NADH(2-) + (S)-1-pyrroline-5-carboxylate <-> L-proline + NAD(+)  (intracellular)
   Genes: Deipe_3444 or Deipe_2785

32. L-1-Pyrroline-3-hydroxy-5-carboxylate:NAD+ oxidoreductase, EC 1.5.1.-, 1.5.1.12
   2 H2O + NAD(+) + 1-pyrroline-3-hydroxy-5-carboxylate <-> H(+) + NADH(2-) + 4-hydroxy-L-glutamate(1-)  (intracellular)
   Genes: Deipe_2789 or Deipe_3650

33. L-1-Pyrroline-3-hydroxy-5-carboxylate:NADP+ oxidoreductase, EC 1.5.1.12
   2 H2O + NADP(+) + 1-pyrroline-3-hydroxy-5-carboxylate <-> H(+) + 4-hydroxy-L-glutamate(1-) + NADPH  (intracellular)
   Genes: Deipe_2789 or Deipe_3650

34. L-erythro-4-Hydroxyglutamate:NAD+ oxidoreductase, EC 1.5.1.12, 1.5.99.8
   H2O + L-4-hydroxyglutamate semialdehyde + NAD(+) <-> 2 H(+) + NADH(2-) + 4-hydroxy-L-glutamate(1-)  (intracellular)
   Genes: Deipe_2789 or Deipe_3650 or Deipe_2785

35. L-proline:(acceptor) oxidoreductase, EC 1.5.99.8
   H(+) + AH2 + (S)-1-pyrroline-5-carboxylate <-> L-proline + an oxidized electron acceptor  (intracellular)
   Genes: Deipe_2785 or Deipe_3444

36. R00135, EC 3.4.11.5
   H2O + a peptide <-> L-proline + a peptide  (intracellular)
   Genes: Deipe_2610 or Deipe_3959

37. L-Arginine,NADPH:oxygen oxidoreductase (N-(omega)-hydroxyarginine-forming), EC 1.14.13.165, 1.14.13.39
   H(+) + dioxygen + NADPH + L-argininium(1+) <-> H(+) + N(omega)-hydroxyarginine + H2O + NADP(+)  (intracellular)
   Genes: Deipe_2456

38. N-(omega)-Hydroxyarginine,NADPH:oxygen oxidoreductase (nitric-oxide-forming), EC 1.14.13.165, 1.14.13.39
   H(+) + 2 H2O + 2 L-citrulline zwitterion + 2 nitric oxide + NADP(+) <-> 2 H(+) + 2 N(omega)-hydroxyarginine + 2 dioxygen + NADPH  (intracellular)
   Genes: Deipe_2456

39. N-Acetylputrescine:oxygen oxidoreductase(deaminating)(flavin-containing), EC 1.4.3.4
   H(+) + NH4(+) + 4-acetamidobutanal + hydrogen peroxide <-> H(+) + N-acetylputrescinium + H2O + dioxygen  (intracellular)
   Genes: Deipe_1683 or Deipe_2220

40. L-Arginine,NADPH:oxygen oxidoreductase (nitric-oxide-forming), EC 1.14.13.165, 1.14.13.39
   4 H2O + 2 L-citrulline zwitterion + 2 nitric oxide + 3 NADP(+) <-> H(+) + 4 dioxygen + 3 NADPH + 2 L-argininium(1+)  (intracellular)
   Genes: Deipe_2456

41. 2-(Nomega-L-arginino)succinate arginine-lyase (fumarate-forming), EC 4.3.2.1
   L-argininium(1+) + fumarate(2-) <-> (N(omega)-L-arginino)succinate(1-)  (intracellular)
   Genes: Deipe_2928

42. L-Citrulline:L-aspartate ligase (AMP-forming), EC 6.3.4.5
   H(+) + diphosphate(3-) + AMP + (N(omega)-L-arginino)succinate(1-) <-> L-citrulline zwitterion + ATP + L-aspartate(1-)  (intracellular)
   Genes: Deipe_2925

43. N-acetyl-L-citrulline amidohydrolase, EC 3.5.1.16, 3.5.1.-
   H2O + N-acetyl-L-citrullinate <-> L-citrulline zwitterion + acetate  (intracellular)
   Genes: Deipe_4047

44. L-Arginine iminohydrolase, EC 3.5.3.15, 3.5.3.6
   H2O + L-argininium(1+) <-> NH4(+) + L-citrulline zwitterion  (intracellular)
   Genes: Deipe_2456

45. L-Glutamine amidohydrolase, EC 1.4.1.13, 1.4.7.1, 3.5.1.2, 3.5.1.38, 4.3.3.6, 6.3.5.4, 6.3.5.5
   H2O + L-glutamine zwitterion <-> NH4(+) + L-glutamate  (intracellular)
   Genes: Deipe_0301 or Deipe_0723

46. carboxyspermidine carboxy-lyase (spermidine-forming), EC 4.1.1.-, 4.1.1.96
   H(+) + carboxyspermidine <-> spermidine(3+) + CO(2)  (intracellular)
   Genes: Deipe_3602

47. carboxynorspermidine carboxy-lyase (norspermidine-forming), EC 4.1.1.-, 4.1.1.96
   H(+) + carboxynorspermidine <-> CO(2) + bis(3-azaniumylpropyl)azanium  (intracellular)
   Genes: Deipe_3602

48. ATP:N-acetyl-L-glutamate 5-phosphotransferase, EC 2.7.2.8
   ATP + N-acetyl-L-glutamate(2-) <-> N-acetyl-L-gamma-glutamyl phosphate(3-) + ADP  (intracellular)
   Genes: Deipe_2432 or Deipe_2752

49. Creatinine amidohydrolase, EC 3.5.2.10
   creatinine + H2O <-> creatine zwitterion  (intracellular)
   Genes: Deipe_3404 or Deipe_4330

Subsystem: Arginine and proline metabolism